One subsystem of lane122s000600_bin.5.s (franciscozorrilla/soil_auxo), a genome-scale metabolic model of an organism or community that the file does not name: 4 reactions and 6 genes.
The model file names no subsystems; reactions are grouped by the subsystem or pathway that their identifiers have in BiGG, VMH, KEGG or MetaCyc, so a group may be only a fragment of its pathway.

reaction | equation | compartment | EC | gene rule | PMID
Fumarate reductase / succinate dehydrogenase (irreversible) (periplasmic, membrane potential dissipating) | 2 H+ [periplasm] + Menaquinone 8 [cytosol] + Succinate [cytosol] => Fumarate [cytosol] + 2 H+ [cytosol] + Menaquinol 8 [cytosol] | several | - | NODE_149_length_2855_cov_2_060475_1 and NODE_250_length_2477_cov_0_980833_1 and NODE_250_length_2477_cov_0_980833_2 | -
Glycerol-3-phosphate dehydrogenase (FAD) | Flavin adenine dinucleotide oxidized + Glycerol 3-phosphate <=> Dihydroxyacetone phosphate + Flavin adenine dinucleotide reduced | cytosol | 1.1.5.3, 1.1.99.5 | NODE_205_length_2612_cov_1_437475_1 | -
Isobutyryl-CoA mutase | Butanoyl-CoA <=> Isobutyryl-CoA | cytosol | 5.4.99.13 | NODE_380_length_2175_cov_1_282650_1 | -
Inositol 2-dehydrogenase | Myo-Inositol + Nicotinamide adenine dinucleotide => 2-Inosose + H+ + Nicotinamide adenine dinucleotide - reduced | cytosol | 1.1.1.18 | NODE_245_length_2491_cov_1_829743_2 | -

Genes: NODE_149_length_2855_cov_2_060475_1, NODE_250_length_2477_cov_0_980833_1, NODE_250_length_2477_cov_0_980833_2, NODE_205_length_2612_cov_1_437475_1, NODE_380_length_2175_cov_1_282650_1, NODE_245_length_2491_cov_1_829743_2

Subsystem: Central Metabolism